Published model iBsu1103: Terpenoid backbone biosynthesis
Organism: an organism that the file does not name
11 reactions and 10 genes.
The model file names no subsystems; reactions are grouped by the subsystem or pathway that their identifiers have in BiGG, VMH, KEGG or MetaCyc, so a group may be only a fragment of its pathway.

1. isopentenyl-diphosphate:NAD(P)+ oxidoreductase, EC 1.17.1.2
   NADPH + H+ + 1-Hydroxy-2-methyl-2-butenyl 4-diphosphate -> H2O + NADP + Isopentenyldiphosphate  (cytosol)
   Genes: peg.2520

2. Isopentenyl-diphosphate delta3-delta2-isomerase, EC 5.3.3.2
   Isopentenyldiphosphate <-> DMAPP  (cytosol)
   Genes: peg.2291

3. Dimethylallyl-diphosphate:isopentenyl-diphosphate, EC 2.5.1.1
   Isopentenyldiphosphate + DMAPP -> PPi + Geranyldiphosphate  (cytosol)
   Genes: peg.2432

4. Geranyl-diphosphate:isopentenyl-diphosphate geranyltrans-transferase, EC 2.5.1.10
   Isopentenyldiphosphate + Geranyldiphosphate -> PPi + Farnesyldiphosphate  (cytosol)
   Genes: peg.2432

5. trans,trans-Farnesyl-diphosphate:isopentenyl-diphosphate, EC 2.5.1.29
   Isopentenyldiphosphate + Farnesyldiphosphate -> PPi + Geranylgeranyl diphosphate  (cytosol)
   Genes: peg.2278 and peg.2280

6. di-trans,poly-cis-Decaprenyl-diphosphate:isopentenyl-diphosphate, EC 2.5.1.31
   7 Isopentenyldiphosphate + trans,trans,cis-Geranylgeranyl diphosphate -> 7 PPi + Bactoprenyl diphosphate  (cytosol)
   Genes: peg.1656

7. dimethyallyl diphosphate:NADP+ oxidoreductase, EC 1.17.1.2
   NADPH + H+ + 1-Hydroxy-2-methyl-2-butenyl 4-diphosphate -> H2O + NADP + DMAPP  (cytosol)
   Genes: peg.2520

8. 1-Deoxy-D-xylulose-5-phosphate isomeroreductase, EC 1.1.1.267
   NADP + 2-C-methyl-D-erythritol4-phosphate <-> NADPH + H+ + 1-deoxy-D-xylulose5-phosphate  (cytosol)
   Genes: peg.1658

9. CTP: 2-C-Methyl-D-erythritol 4-phosphate cytidylyltransferase, EC 2.7.7.60
   CTP + 2-C-methyl-D-erythritol4-phosphate <-> PPi + 4--cytidine5-diphospho-2-C-methyl-D-erythritol  (cytosol)
   Genes: peg.90

10. ATP: 4-(Cytidine 5'-diphospho)-2-C-methyl-D-erythritol, EC 2.7.1.148
   ATP + 4--cytidine5-diphospho-2-C-methyl-D-erythritol <-> ADP + 2-phospho-4--cytidine5-diphospho-2-C-methyl-D-erythritol  (cytosol)
   Genes: peg.46

11. 2-Phospho-4-(cytidine 5'-diphospho)-2-C-methyl-D-erythritol, EC 4.6.1.12
   2-phospho-4--cytidine5-diphospho-2-C-methyl-D-erythritol <-> CMP + 2-C-methyl-D-erythritol2-4-cyclodiphosphate  (cytosol)
   Genes: peg.91

Genes: peg.91, peg.2291, peg.2278, peg.2280, peg.46, peg.2432, peg.1656, peg.2520, peg.1658, peg.90